Organism: Francisella tularensis subsp. mediasiatica FSC147
Category: Metabolite Pathway / Metabolic
Propagated by homology from SMP0653487

## Description
The metabolism of 1-Acyl-sn-glycero-3-phosphoethanolamine compounds represents a tightly coordinated sequence of biosynthetic and degradative processes that connect lipid metabolism with central carbon pathways such as glycolysis. The pathway typically begins with the formation of glycerol 3-phosphate, generated through the NADPH-dependent reduction of dihydroxyacetone phosphate (DHAP) by glycerol-3-phosphate dehydrogenase, linking the lipid pathway to glycolytic intermediates. This glycerol 3-phosphate then serves as a foundational scaffold for phospholipid biosynthesis. In the first acylation step, glycerol-3-phosphate acyltransferase transfers an acyl group from a corresponding acyl-CoA (such as lauroyl-, myristoyl-, or palmitoyl-CoA) to the sn-1 position, producing a lysophosphatidic acid (LysoPA) species. A second acyl chain, typically unsaturated, is added at the sn-2 position by 1-acylglycerol-3-phosphate O-acyltransferase, forming a fully acylated phosphatidic acid (PA). This PA is then activated by CDP-diglyceride synthetase using cytidine triphosphate (CTP) to yield CDP-diacylglycerol (CDP-DG), a key intermediate in the biosynthesis of phospholipids. Through the action of phosphatidylserine synthase, L-serine is incorporated to form phosphatidylserine (PS), which is subsequently decarboxylated by phosphatidylserine decarboxylase to produce phosphatidylethanolamine (PE). This PE can then undergo N-acylation of its ethanolamine headgroup, catalyzed by phospholipase A1, which transfers an additional acyl group (often saturated) from an acyl-CoA to form 1-Acyl-sn-glycero-3-phosphoethanolamine (N-acyl-PE). At this point, the N-acyl-PE molecule may function as a membrane-associated signaling or structural lipid. However, it can also be routed back into central metabolism. Glycerophosphoryl diester phosphodiesterase hydrolyzes the compound to yield 1-acyl-sn-glycerol 3-phosphate, ethanolamine, and a proton. The liberated ethanolamine is further catabolized by ethanolamine ammonia-lyase, which converts it into acetaldehyde and ammonia. Acetaldehyde is then oxidized by acetaldehyde dehydrogenase in the presence of NAD⁺ and Coenzyme A to form acetyl-CoA, a core metabolic intermediate that feeds directly into the TCA cycle or glycolysis via the acetyl-CoA.

Pathway: 1-Acyl-sn-glycero-3-phosphoethanolamine (N-C16:0) metabolism (SMP0709037)